One subsystem of 1896969.0 (lanl/friendlyNets), a genome-scale metabolic model of Alistipes sp. 56_sp_Nov_56_25: 4 reactions and 3 genes.
The model file names no subsystems; reactions are grouped by the subsystem or pathway that their identifiers have in BiGG, VMH, KEGG or MetaCyc, so a group may be only a fragment of its pathway.

1. 1,4-dihydroxy-2-naphthoate octaprenyltransferase, EC 2.5.1.74
   1-4-Dihydroxy-2-naphthoate + Farnesylfarnesylgeraniol → 2-Demethylmenaquinol 8 + CO2 + PPi  (cytosol)
   Genes: OKY87658.1

2. S-adenosylmethione:2-demthylmenaquinole methyltransferase (menaquinone 8), EC 2.1.1.163
   S-Adenosyl-L-methionine + 2-Demethylmenaquinol 8 ⇌ S-Adenosyl-homocysteine + H+ + Menaquinol 8  (cytosol)
   Genes: OKY87113.1

3. GTP 7,8-8,9-dihydrolase, EC 3.5.4.16
   H2O + GTP → Formate + H+ + 7,8-Dihydroneopterin 3'-triphosphate  (cytosol)
   Genes: OKY83712.1

4. 5-demethylubiquinone-8 methyltransferase, EC 2.1.1.64
   S-Adenosyl-L-methionine + 2-Octaprenyl-3-methyl-5-hydroxy-6-methoxy-1,4-benzoquinone → S-Adenosyl-homocysteine + H+ + Ubiquinol-8  (cytosol)

Subsystem: superpathway of chorismate metabolism